One subsystem of model (mjenior/Klebsiella_2021), a genome-scale metabolic model of Klebsiella pneumoniae subsp. pneumoniae MGH 78578: 5 reactions and 7 genes.
The model file names no subsystems; reactions are grouped by the subsystem or pathway that their identifiers have in BiGG, VMH, KEGG or MetaCyc, so a group may be only a fragment of its pathway.

1. Ribose-5-phosphate isomerase, EC 5.3.1.6
   Alpha-D-Ribose 5-phosphate → D-Ribulose 5-phosphate  (cytosol)
   Genes: KPN_01125 or rpiA [KPN_03349]
   MetaNetX MNXR104084

2. Ribulose 5-phosphate 3-epimerase, EC 5.1.3.1
   D-Ribulose 5-phosphate → D-Xylulose 5-phosphate  (cytosol)
   Genes: rpe [KPN_03757]
   Rhea 13677, 13680; KEGG R01529; MetaNetX MNXR104083

3. Transketolase, EC 2.2.1.1
   Alpha-D-Ribose 5-phosphate + D-Xylulose 5-phosphate → Glyceraldehyde 3-phosphate + Sedoheptulose 7-phosphate  (cytosol)
   Genes: tktA [KPN_01127] or tktA [KPN_03357] or tktB [KPN_02799]
   MetaNetX MNXR104868

4. Transaldolase, EC 2.2.1.2
   Glyceraldehyde 3-phosphate + Sedoheptulose 7-phosphate → D-Erythrose 4-phosphate + D-Fructose 6-phosphate  (cytosol)
   Genes: talA [KPN_01126] or talA [KPN_02798] or talB [KPN_00008]
   Rhea 17056, 17055; KEGG R01827; MetaNetX MNXR104715

5. Transketolase, EC 2.2.1.1
   D-Erythrose 4-phosphate + D-Xylulose 5-phosphate → D-Fructose 6-phosphate + Glyceraldehyde 3-phosphate  (cytosol)
   Genes: tktB [KPN_02799] or tktA [KPN_01127] or tktA [KPN_03357]
   Rhea 27627, 27628; KEGG R01830; MetaNetX MNXR104869

Genes: rpe, KPN_01125, rpiA, talA, talB, tktA, tktB

Subsystem: Pentose phosphate pathway